One subsystem of Results_151012_ethanol_0.25_iMM904_NADcorrected_1127_FTHFLm_g_m_n_c (tlawrence3/Tasmanian-Devil), a genome-scale metabolic model of Saccharomyces cerevisiae S288C: 6 reactions and 24 genes.
The model file names no subsystems; reactions are grouped by the subsystem or pathway that their identifiers have in BiGG, VMH, KEGG or MetaCyc, so a group may be only a fragment of its pathway.

1. Ubiquinol 6 cytochrome c reductase
   Ubiquinol_6 → Ubiquinone_6  (mitochondrion)
   Genes: ((COB and COR1 and QCR7 and RIP1 and QCR6 and QCR9 and QCR10 and QCR8 and CYT1 and QCR2) and CYC7) or ((COB and COR1 and QCR7 and RIP1 and QCR6 and QCR9 and QCR10 and QCR8 and CYT1 and QCR2) and CYC1)

2. Formate  dehydrogenase  cytosolicmitochondrial, EC 1.2.2.1
   Formate [cytosol] + Ubiquinone_6 [mitochondrion] → CO2 [cytosol] + Ubiquinol_6 [mitochondrion]

3. Fumarate reductase, EC 1.3.5.1
   Fumarate → Succinate  (mitochondrion)
   Genes: OSM1

4. NADH dehydrogenase  cytosolicmitochondrial, EC 1.6.99.3
   Ubiquinone_6 → Ubiquinol_6  (mitochondrion)
   Genes: NDE1 or NDE2

5. NADH dehydrogenase  mitochondrial, EC 1.6.99.3
   Ubiquinone_6 → Ubiquinol_6  (mitochondrion)
   Genes: NDI1 or ACP1

6. Succinate dehydrogenase  ubiquinone 6   mitochondrial, EC 1.3.5.1
   Ubiquinone_6 ⇌ Ubiquinol_6  (mitochondrion)
   Genes: (SDH4 and SDH3 and SDH1 and SDH2) or (SDH3 and SDH1 and SDH2 and SHH4) or (SDH4 and SDH1 and SDH2 and SHH3) or (SDH4 and SDH9 and SDH3 and SDH2)

Subsystem: Oxidative Phosphorylation